output_orthofinder_from_IAI1 (PaulineGHG/aucomana): D-glucarate degradation I
Organism: an organism or community that the file does not name
4 reactions and 8 genes.

reaction | equation | compartment | EC | gene rule | PMID
(D)-glucarate dehydratase 1 | D-glucarate => H2O + 5-dehydro-4-deoxy-D-glucarate | cytosol | - | (CP000802_1_2923) or (CP000802_1_2922) | -
2,4-dihydroxyhept-2-ene-1,7-dioic acid aldolase | 5-dehydro-4-deoxy-D-glucarate <=> pyruvate + tartronate semialdehyde | cytosol | - | (CP000802_1_4577) or (CP000802_1_3315) | -
tartronate semialdehyde reductase | tartronate semialdehyde + NAD(P)H + H+ => D-glycerate + NAD(P)+ | cytosol | - | (CP000802_1_0583) or (CP000802_1_3314) | -
glycerate kinase II | D-glycerate + ATP => H+ + 2-phospho-D-glycerate + ADP | cytosol | - | (CP000802_1_3313) or (CP000802_1_0587) | -

Genes: CP000802_1_3313, CP000802_1_0587, CP000802_1_2923, CP000802_1_2922, CP000802_1_4577, CP000802_1_3315, CP000802_1_0583, CP000802_1_3314